Glycine, serine and threonine metabolism in an organism or community that the file does not name
Subsystem of SRR9220338.asm1 (Gibbons-Lab/2021_microbiome_course_data), a genome-scale metabolic model of an organism or community that the file does not name. It holds 7 reactions and 15 genes.
The model file names no subsystems; reactions are grouped by the subsystem or pathway that their identifiers have in BiGG, VMH, KEGG or MetaCyc, so a group may be only a fragment of its pathway.

reaction | equation | compartment | EC | gene rule | PMID
CHOLD3 | Choline + Nicotinamide adenine dinucleotide phosphate => Betaine aldehyde + H+ + Nicotinamide adenine dinucleotide phosphate - reduced | cytosol | - | k141_228_11 or k141_58_2 | -
Betaine-aldehyde dehydrogenase | Betaine aldehyde + H2O + Nicotinamide adenine dinucleotide => Glycine betaine + 2 H+ + Nicotinamide adenine dinucleotide - reduced | cytosol | 1.2.1.8 | k141_123_54 or k141_256_51 or k141_2_33 or k141_81_16 | -
DABAAT | L-2,4-Diaminobutanoate + 2-Oxoglutarate + H+ => L-Aspartate 4-semialdehyde + L-Glutamate | cytosol | 2.6.1.76 | k141_79_6 | -
Glycine-cleavage complex | Glycine + H+ + Lipoylprotein S2X => S Aminomethyldihydrolipoylprotein CH6NS2X + CO2 | cytosol | 1.4.4.2 | k141_122_23 or (k141_122_21 and k141_122_23) or (k141_122_22 and k141_122_23) or (k141_122_22 and k141_122_23 and k141_221_21) | -
2-Oxobutanoate dehydrogenase, cytosolic | 2-Oxobutanoate + Coenzyme A + Nicotinamide adenine dinucleotide => CO2 + Nicotinamide adenine dinucleotide - reduced + Propanoyl-CoA | cytosol | - | (k141_210_3 and k141_221_22) or (k141_221_21 and k141_221_22) | -
Serine racemase | L-Serine <=> D-Serine | cytosol | 5.1.1.10, 5.1.1.18 | k141_41_20 | -
L-serine ammonia-lyase | L-Serine => H+ + Ammonia + Pyruvate | cytosol | 4.3.1.15, 4.3.1.17, 4.3.1.19 | k141_95_8 | -

Genes: k141_123_54, k141_256_51, k141_2_33, k141_81_16, k141_228_11, k141_58_2, k141_79_6, k141_122_23, k141_122_21, k141_122_22, k141_221_21, k141_210_3, k141_221_22, k141_41_20, k141_95_8